Tryptophan metabolism in Ligilactobacillus salivarius
Subsystem of Lactobacillus salivarius strain An128 (Tjmoutinho/Lactobacillus), a genome-scale metabolic model of Ligilactobacillus salivarius. It holds 3 reactions and 2 genes.
The model file names no subsystems; reactions are grouped by the subsystem or pathway that their identifiers have in BiGG, VMH, KEGG or MetaCyc, so a group may be only a fragment of its pathway.

1. rxn03366 (rxn03366_c), EC 1.2.1.-
   H2O + NADP + 5-(2'-Formylethyl)-4,6-dihydroxypicolinate ⇌ NADPH + 2 H+ + 5-(2'-Carboxyethyl)-4,6-dihydroxypicolinate  (cytosol)
   Genes: 1624__SBML_DOTMSBML_DOT__peg_._1764

2. rxn03365 (rxn03365_c), EC 1.2.1.-
   H2O + NAD + 5-(2'-Formylethyl)-4,6-dihydroxypicolinate ⇌ NADH + 2 H+ + 5-(2'-Carboxyethyl)-4,6-dihydroxypicolinate  (cytosol)
   Genes: 1624__SBML_DOTMSBML_DOT__peg_._1764

3. Indole-3-acetamide amidohydrolase (rxn02222_c), EC 3.5.1.4
   H2O + Indole-3-acetamide → NH3 + Indoleacetate  (cytosol)
   Genes: 1624__SBML_DOTMSBML_DOT__peg_._252